SRR9206466.asm1 (Gibbons-Lab/2021_microbiome_course_data): Methionine Metabolism
Organism: an organism or community that the file does not name
23 reactions and 14 genes.
The model file names no subsystems; reactions are grouped by the subsystem or pathway that their identifiers have in BiGG, VMH, KEGG or MetaCyc, so a group may be only a fragment of its pathway.

1. Homoserine O trans acetylase, EC 2.3.1.31
   Acetyl-CoA + L-Homoserine → O Acetyl L homoserine + CoA  (cytosol)
   Genes: k141_1177_162 or k141_1177_163

2. O acetylhomoserine  thiol  lyase, EC 2.5.1.49
   O Acetyl L homoserine + Methanethiol → Acetate + H+ + L-Methionine  (cytosol)
   Genes: k141_1177_163 or (k141_1172_103 and k141_1177_163)

3. HCYSS2
   Acetate + H+ + L-Homocysteine + Sulfite + Oxidized thioredoxin → O Acetyl L homoserine + Reduced thioredoxin + Thiosulfate  (cytosol)
   Genes: k141_1177_163

4. O acetylhomoserine  thiol  lyase, EC 2.5.1.49
   O Acetyl L homoserine + Hydrogen sulfide → Acetate + H+ + L-Homocysteine  (cytosol)
   Genes: k141_1177_163

5. Metb1 (rev), EC 2.5.1.48
   O Acetyl L homoserine + L-Cysteine ⇌ Acetate + L-Cystathionine + H+  (cytosol)
   Genes: k141_1177_163

6. Cystathionine g lyase, EC 4.4.1.1
   L-Cystathionine + H2O → 2-Oxobutanoate + L-Cysteine + Ammonium  (cytosol)
   Genes: k141_1177_163

7. O-succinylhomoserine lyase (L-cysteine), EC 2.5.1.48
   L-Cysteine + O-Succinyl-L-homoserine → L-Cystathionine + H+ + Succinate  (cytosol)
   Genes: k141_1177_163

8. Cystathionine b-lyase, EC 4.4.1.8
   L-Cystathionine + H2O → L-Homocysteine + Ammonium + Pyruvate  (cytosol)
   Genes: k141_1177_163 or k141_1243_24 or k141_1338_2

9. Adenosylhomocysteinase, EC 3.3.1.1
   S-Adenosyl-L-homocysteine + H2O ⇌ Adenosine + L-Homocysteine  (cytosol)
   Genes: k141_1125_182

10. Cystathionine beta synthase, EC 4.2.1.22
   L-Homocysteine + L-Serine → L-Cystathionine + H2O  (cytosol)
   Genes: k141_1172_103 or k141_47_1

11. Homocysteine S-methyltransferase, EC 2.1.1.10
   S-Adenosyl-L-methionine + L-Homocysteine → S-Adenosyl-L-homocysteine + H+ + L-Methionine  (cytosol)
   Genes: k141_1144_414 or k141_959_300

12. Cytosine 5 methyltransferase, EC 2.1.1.37
   S-Adenosyl-L-methionine + Cytosine ⇌ 5-Methylcytosine + S-Adenosyl-L-homocysteine + H+  (cytosol)
   Genes: k141_1177_193

13. Methionine adenosyltransferase, EC 2.5.1.6
   ATP + H2O + L-Methionine → S-Adenosyl-L-methionine + Phosphate + Diphosphate  (cytosol)
   Genes: k141_561_43

14. Methionine g lyase, EC 4.4.1.11
   H2O + L-Methionine → 2-Oxobutanoate + Methanethiol + Ammonium  (cytosol)
   Genes: k141_1177_163

15. Methionine oxidation (spontaneous)
   Hydrogen peroxide + L-Methionine → H2O + L-Methionine Sulfoxide  (cytosol)
   Genes: none (spontaneous)

16. L-methionine-S-oxide reductase, EC 1.8.4.13, 1.8.4.14
   L-Methionine Sulfoxide + Reduced thioredoxin → H2O + L-Methionine + Oxidized thioredoxin  (cytosol)
   Genes: k141_1243_17 or k141_923_36 or (k141_1243_17 and k141_923_36)

17. Methionine oxidation 2 (spontaneous)
   Hydrogen peroxide + L-Methionine → H2O + L-methionine-R-sulfoxide  (cytosol)
   Genes: none (spontaneous)

18. L-methionine-R-sulfoxide reductase, EC 1.8.4.14
   L-methionine-R-sulfoxide + Reduced thioredoxin → H2O + L-Methionine + Oxidized thioredoxin  (cytosol)
   Genes: k141_1243_17 or k141_923_36 or (k141_1243_17 and k141_923_36)

19. MS_1
   L-Homocysteine + 5 Methyltetrahydropteroyltri L glutamate C25H36N8O12 ⇌ Tetrahydropteroyltri L glutamate C24H34N8O12 + L-Methionine  (cytosol)
   Genes: k141_1243_58

20. Methionine synthase, EC 2.1.1.13
   5-Methyltetrahydrofolate + L-Homocysteine → H+ + L-Methionine + 5,6,7,8-Tetrahydrofolate  (cytosol)
   Genes: k141_959_300

21. O succinylhomoserine lyase  H2S, EC 2.5.1.-, 2.5.1.48
   Hydrogen sulfide + O-Succinyl-L-homoserine ⇌ L-Homocysteine + Succinate + H+  (cytosol)
   Genes: k141_1177_163

22. O-succinylhomoserine lyase (H2S), EC 2.5.1.-, 2.5.1.48
   Hydrogen sulfide + O-Succinyl-L-homoserine ⇌ H+ + L-Homocysteine + Succinate  (cytosol)
   Genes: k141_1177_163

23. O succinylhomoserine lyase  elimination   reversible, EC 2.5.1.48, 4.2.99.9
   H2O + O-Succinyl-L-homoserine → 2-Oxobutanoate + H+ + Ammonium + Succinate  (cytosol)
   Genes: k141_1177_163